3C02 (sirno/niche_expansion_data): Aromatic Acid Breakdown
Organism: an organism or community that the file does not name
3 reactions and 4 genes.
The model file names no subsystems; reactions are grouped by the subsystem or pathway that their identifiers have in BiGG, VMH, KEGG or MetaCyc, so a group may be only a fragment of its pathway.

1. HPA permease
   H+ [periplasm] + 3 Hydroxyphenylacetic acid [periplasm] => H+ [cytosol] + 3 Hydroxyphenylacetic acid [cytosol]
   Genes: SEED_fig_666_1483_peg_93

2. HPA monooxygenase, EC 1.14.14.9
   H+ + Nicotinamide adenine dinucleotide - reduced + O2 + 3 Hydroxyphenylacetic acid => H2O + Nicotinamide adenine dinucleotide + 3-4-Dihydroxyphenylacetate  (cytosol)
   Genes: SEED_fig_666_1483_peg_1142

3. Phenylacetic acid transport via outer membrane porin
   Phenylacetic acid [extracellular space] <=> Phenylacetic acid [periplasm]
   Genes: SEED_fig_666_1483_peg_2318 or SEED_fig_666_1483_peg_2963